# Microbial metabolism in diverse environments - Dietzia timorensis (part 1 of 2)
KEGG pathway dtm01120
Organism: Dietzia timorensis (Prokaryotes > Bacteria > Actinomycetota > Dietzia)
Projected from a reference pathway through KEGG orthologs, so not all of it need apply to this organism.
Class: Pathway map

[Pentose phosphate pathway (Pentose phosphate cycle) (module M00004, complete in this genome)]
1. beta-D-Glucose 6-phosphate <=> D-Glucono-1,5-lactone 6-phosphate. beta-D-Glucose 6-phosphate + NADP+ <=> D-Glucono-1,5-lactone 6-phosphate + NADPH + H+ (R02736, EC 1.1.1.363, 1.1.1.49). Catalysed by glucose-6-phosphate 1-dehydrogenase: BJL86_1696. Alternatively: beta-D-Glucose 6-phosphate + NAD+ <=> D-Glucono-1,5-lactone 6-phosphate + NADH + H+ (R10907, EC 1.1.1.363). Catalysed by glucose-6-phosphate 1-dehydrogenase: BJL86_1696.
2. D-Glucono-1,5-lactone 6-phosphate <=> 6-Phospho-D-gluconate. D-Glucono-1,5-lactone 6-phosphate + H2O <=> 6-Phospho-D-gluconate (R02035, EC 3.1.1.31). Catalysed by 6-phosphogluconolactonase: BJL86_1698.
3. 6-Phospho-D-gluconate <=> D-Ribulose 5-phosphate. 6-Phospho-D-gluconate + NADP+ <=> D-Ribulose 5-phosphate + CO2 + NADPH + H+ (R01528, EC 1.1.1.44). Catalysed by 6-phosphogluconate dehydrogenase: BJL86_1572. Alternatively: 6-Phospho-D-gluconate + NAD+ <=> D-Ribulose 5-phosphate + CO2 + NADH + H+ (R10221, EC 1.1.1.343). Catalysed by 6-phosphogluconate dehydrogenase: BJL86_1572.
4. D-Ribulose 5-phosphate <=> D-Xylulose 5-phosphate (R01529, EC 5.1.3.1). Catalysed by ribulose-phosphate 3-epimerase: BJL86_1712.
5. From the product of step 3: D-Ribulose 5-phosphate <=> D-Ribose 5-phosphate. D-Ribose 5-phosphate <=> D-Ribulose 5-phosphate (R01056, EC 5.3.1.6). Catalysed by ribose 5-phosphate isomerase B: BJL86_1182.
6. D-Ribose 5-phosphate + D-Xylulose 5-phosphate <=> Sedoheptulose 7-phosphate + D-Glyceraldehyde 3-phosphate. Sedoheptulose 7-phosphate + D-Glyceraldehyde 3-phosphate <=> D-Ribose 5-phosphate + D-Xylulose 5-phosphate (R01641, EC 2.2.1.1). Catalysed by transketolase: BJL86_1694.
7. Sedoheptulose 7-phosphate + D-Glyceraldehyde 3-phosphate <=> D-Erythrose 4-phosphate + D-Fructose 6-phosphate (R08575, EC 2.2.1.2). Catalysed by transaldolase: BJL86_1695.
8. D-Erythrose 4-phosphate + D-Xylulose 5-phosphate <=> D-Fructose 6-phosphate + D-Glyceraldehyde 3-phosphate. D-Fructose 6-phosphate + D-Glyceraldehyde 3-phosphate <=> D-Erythrose 4-phosphate + D-Xylulose 5-phosphate (R01067, EC 2.2.1.1). Catalysed by transketolase: BJL86_1694.
9. D-Fructose 6-phosphate <=> alpha-D-Glucose 6-phosphate. alpha-D-Glucose 6-phosphate <=> D-Fructose 6-phosphate (R13199, EC 5.3.1.9). Catalysed by glucose-6-phosphate isomerase: BJL86_2310.
10. alpha-D-Glucose 6-phosphate <=> beta-D-Glucose 6-phosphate (R02739, EC 5.3.1.9). Catalysed by glucose-6-phosphate isomerase: BJL86_2310.

[Benzoate degradation, benzoate => catechol / methylbenzoate => methylcatechol (module M00551, complete in this genome)]
1. Benzoate <=> (1R,6S)-1,6-Dihydroxycyclohexa-2,4-diene-1-carboxylate. Benzoate + NADH + H+ + Oxygen <=> (1R,6S)-1,6-Dihydroxycyclohexa-2,4-diene-1-carboxylate + NAD+ (R05621, EC 1.14.12.10). Catalysed by benzoate/toluate 1,2-dioxygenase subunit alpha: BJL86_1205; benzoate/toluate 1,2-dioxygenase subunit beta: BJL86_1204; benzoate/toluate 1,2-dioxygenase reductase component: BJL86_1203.
2. (1R,6S)-1,6-Dihydroxycyclohexa-2,4-diene-1-carboxylate <=> Catechol. (1R,6S)-1,6-Dihydroxycyclohexa-2,4-diene-1-carboxylate + NAD+ <=> Catechol + NADH + CO2 + H+ (R00813, EC 1.3.1.25). Catalysed by dihydroxycyclohexadiene carboxylate dehydrogenase: BJL86_1202.
3. New starting compound: Toluate <=> cis-1,2-Dihydroxy-4-methylcyclohexa-3,5-diene-1-carboxylate. Toluate + Oxygen + NADH + H+ <=> cis-1,2-Dihydroxy-4-methylcyclohexa-3,5-diene-1-carboxylate + NAD+ (R05290, EC 1.14.12.-). Catalysed by benzoate/toluate 1,2-dioxygenase subunit alpha: BJL86_1205; benzoate/toluate 1,2-dioxygenase subunit beta: BJL86_1204; benzoate/toluate 1,2-dioxygenase reductase component: BJL86_1203.
4. cis-1,2-Dihydroxy-4-methylcyclohexa-3,5-diene-1-carboxylate <=> 4-Methylcatechol. cis-1,2-Dihydroxy-4-methylcyclohexa-3,5-diene-1-carboxylate + NAD+ <=> 4-Methylcatechol + CO2 + NADH + H+ (R05292, EC 1.3.1.67). Catalysed by dihydroxycyclohexadiene carboxylate dehydrogenase: BJL86_1202.
5. New starting compound: o-Toluate <=> 1,2-Dihydroxy-6-methylcyclohexa-3,5-dienecarboxylate. o-Toluate + Oxygen + NADH + H+ <=> 1,2-Dihydroxy-6-methylcyclohexa-3,5-dienecarboxylate + NAD+ (R05428, EC 1.14.12.-). Catalysed by benzoate/toluate 1,2-dioxygenase subunit alpha: BJL86_1205; benzoate/toluate 1,2-dioxygenase subunit beta: BJL86_1204; benzoate/toluate 1,2-dioxygenase reductase component: BJL86_1203.
6. 1,2-Dihydroxy-6-methylcyclohexa-3,5-dienecarboxylate <=> 2,3-Dihydroxytoluene. 1,2-Dihydroxy-6-methylcyclohexa-3,5-dienecarboxylate + NAD+ <=> 2,3-Dihydroxytoluene + NADH + CO2 + H+ (R05314, EC 1.3.1.68). Catalysed by dihydroxycyclohexadiene carboxylate dehydrogenase: BJL86_1202.
7. New starting compound: m-Methylbenzoate <=> 1,6-Dihydroxy-5-methylcyclohexa-2,4-dienecarboxylate. m-Methylbenzoate + NADH + Oxygen + H+ <=> 1,6-Dihydroxy-5-methylcyclohexa-2,4-dienecarboxylate + NAD+ (R05665, EC 1.14.12.-). Catalysed by benzoate/toluate 1,2-dioxygenase subunit alpha: BJL86_1205; benzoate/toluate 1,2-dioxygenase subunit beta: BJL86_1204; benzoate/toluate 1,2-dioxygenase reductase component: BJL86_1203.
8. 1,6-Dihydroxy-5-methylcyclohexa-2,4-dienecarboxylate <=> 2,3-Dihydroxytoluene. 1,6-Dihydroxy-5-methylcyclohexa-2,4-dienecarboxylate + NAD+ <=> 2,3-Dihydroxytoluene + CO2 + NADH + H+ (R05309, EC 1.3.1.-). Catalysed by dihydroxycyclohexadiene carboxylate dehydrogenase: BJL86_1202.

[Ectoine biosynthesis, aspartate => ectoine (module M00033, complete in this genome)]
1. L-Aspartate <=> 4-Phospho-L-aspartate. ATP + L-Aspartate <=> ADP + 4-Phospho-L-aspartate (R00480, EC 2.7.2.4). Catalysed by aspartate kinase: BJL86_0495.
2. 4-Phospho-L-aspartate <=> L-Aspartate 4-semialdehyde. L-Aspartate 4-semialdehyde + Orthophosphate + NADP+ <=> 4-Phospho-L-aspartate + NADPH + H+ (R02291, EC 1.2.1.11). Catalysed by aspartate-semialdehyde dehydrogenase: BJL86_0496.
3. L-Aspartate 4-semialdehyde <=> L-2,4-Diaminobutanoate. L-Glutamate + L-Aspartate 4-semialdehyde <=> 2-Oxoglutarate + L-2,4-Diaminobutanoate (R06977, EC 2.6.1.76). Catalysed by diaminobutyrate-2-oxoglutarate transaminase: BJL86_3105.
4. L-2,4-Diaminobutanoate <=> N(gamma)-Acetyldiaminobutyrate. L-2,4-Diaminobutanoate + Acetyl-CoA <=> N(gamma)-Acetyldiaminobutyrate + CoA (R06978, EC 2.3.1.178). Catalysed by L-2,4-diaminobutyric acid acetyltransferase: BJL86_3106.
5. N(gamma)-Acetyldiaminobutyrate <=> Ectoine. N(gamma)-Acetyldiaminobutyrate <=> H2O + Ectoine (R06979, EC 4.2.1.108). Catalysed by L-ectoine synthase: BJL86_3104.

[Assimilatory sulfate reduction, sulfate => H2S (module M00176, complete in this genome)]
1. Sulfate <=> Adenylyl sulfate. ATP + Sulfate <=> Diphosphate + Adenylyl sulfate (R00529, EC 2.7.7.4). Catalysed by bifunctional enzyme CysN/CysC: BJL86_2583; sulfate adenylyltransferase subunit 2: BJL86_2584.
2. Adenylyl sulfate <=> 3'-Phosphoadenylyl sulfate. ATP + Adenylyl sulfate <=> ADP + 3'-Phosphoadenylyl sulfate (R00509, EC 2.7.1.25). Catalysed by bifunctional enzyme CysN/CysC: BJL86_2583.
3. 3'-Phosphoadenylyl sulfate <=> Sulfite. Thioredoxin + 3'-Phosphoadenylyl sulfate <=> Thioredoxin disulfide + Sulfite + Adenosine 3',5'-bisphosphate (R02021, EC 1.8.4.8). Catalysed by phosphoadenosine phosphosulfate reductase: BJL86_0137.
4. Sulfite <=> Hydrogen sulfide. Hydrogen sulfide + 6 Oxidized ferredoxin + 3 H2O <=> Sulfite + 6 Reduced ferredoxin + 6 H+ (R00859, EC 1.8.7.1). Catalysed by sulfite reductase (ferredoxin): BJL86_0136.

[Catechol ortho-cleavage, catechol => 3-oxoadipate (module M00568, complete in this genome)]
1. Catechol <=> cis,cis-Muconate. Catechol + Oxygen <=> cis,cis-Muconate (R00817, EC 1.13.11.1). Catalysed by catechol 1,2-dioxygenase: BJL86_1206.
2. cis,cis-Muconate <=> (S)-5-Oxo-2,5-dihydrofuran-2-acetate (R06989, EC 5.5.1.1). Catalysed by muconate cycloisomerase: BJL86_1207.
3. (S)-5-Oxo-2,5-dihydrofuran-2-acetate <=> 2-Oxo-2,3-dihydrofuran-5-acetate (R06990, EC 5.3.3.4). Catalysed by muconolactone D-isomerase: BJL86_1208.
4. 2-Oxo-2,3-dihydrofuran-5-acetate <=> 3-Oxoadipate. 2-Oxo-2,3-dihydrofuran-5-acetate + H2O <=> 3-Oxoadipate (R02991, EC 3.1.1.24). Catalysed by 3-oxoadipate enol-lactonase: BJL86_1195, BJL86_1198, BJL86_2825; 3-oxoadipate enol-lactonase / 4-carboxymuconolactone decarboxylase: BJL86_0346.

[Phosphate acetyltransferase-acetate kinase pathway, acetyl-CoA => acetate (module M00579, complete in this genome)]
1. Acetyl-CoA <=> Acetyl phosphate. Acetyl-CoA + Orthophosphate <=> CoA + Acetyl phosphate (R00230, EC 2.3.1.8). Catalysed by phosphate acetyltransferase: BJL86_2855.
2. Acetyl phosphate <=> Acetate. ATP + Acetate <=> ADP + Acetyl phosphate (R00315, EC 2.7.2.1). Catalysed by acetate kinase: BJL86_2854.

[CAM (Crassulacean acid metabolism), dark (module M00168, complete in this genome)]
1. Phosphoenolpyruvate + CO2 <=> Oxaloacetate. Orthophosphate + Oxaloacetate <=> H2O + Phosphoenolpyruvate + CO2 (R00345, EC 4.1.1.31). Catalysed by phosphoenolpyruvate carboxylase: BJL86_0142.
2. Oxaloacetate <=> (S)-Malate. (S)-Malate + NAD+ <=> Oxaloacetate + NADH + H+ (R00342, EC 1.1.1.37). Catalysed by malate dehydrogenase: BJL86_1199.

[Reductive pentose phosphate cycle (Calvin cycle) (module M00165, partly present)]
1. CO2 + D-Ribulose 1,5-bisphosphate <=> 3-Phospho-D-glycerate. Reaction R00024. No gene is listed for this step.
2. 3-Phospho-D-glycerate <=> 3-Phospho-D-glyceroyl phosphate. ATP + 3-Phospho-D-glycerate <=> ADP + 3-Phospho-D-glyceroyl phosphate (R01512, EC 2.7.2.3). Catalysed by phosphoglycerate kinase: BJL86_1701.
3. 3-Phospho-D-glyceroyl phosphate <=> D-Glyceraldehyde 3-phosphate. D-Glyceraldehyde 3-phosphate + Orthophosphate + NAD+ <=> 3-Phospho-D-glyceroyl phosphate + NADH + H+ (R01061, EC 1.2.1.12). Catalysed by glyceraldehyde 3-phosphate dehydrogenase (phosphorylating): BJL86_1702.
4. D-Glyceraldehyde 3-phosphate <=> Glycerone phosphate (R01015, EC 5.3.1.1). Catalysed by triosephosphate isomerase (TIM): BJL86_1700.
5. D-Glyceraldehyde 3-phosphate + Glycerone phosphate <=> D-Fructose 1,6-bisphosphate. D-Fructose 1,6-bisphosphate <=> Glycerone phosphate + D-Glyceraldehyde 3-phosphate (R01068, EC 4.1.2.13). Catalysed by fructose-bisphosphate aldolase, class II: BJL86_2887.
6. D-Fructose 1,6-bisphosphate <=> D-Fructose 6-phosphate. D-Fructose 1,6-bisphosphate + H2O <=> D-Fructose 6-phosphate + Orthophosphate (R00762, EC 3.1.3.11). Catalysed by fructose-1,6-bisphosphatase II: BJL86_2100.
7. D-Fructose 6-phosphate + D-Glyceraldehyde 3-phosphate <=> D-Erythrose 4-phosphate + D-Xylulose 5-phosphate. Reaction R01067 (BJL86_1694), as in step 8 of module M00004.
8. D-Erythrose 4-phosphate + Glycerone phosphate <=> Sedoheptulose 1,7-bisphosphate. Sedoheptulose 1,7-bisphosphate <=> Glycerone phosphate + D-Erythrose 4-phosphate (R01829, EC 4.1.2.13). Catalysed by fructose-bisphosphate aldolase, class II: BJL86_2887.
9. From the product of step 7: D-Erythrose 4-phosphate + D-Fructose 6-phosphate <=> Sedoheptulose 7-phosphate + D-Glyceraldehyde 3-phosphate. Reaction R08575 (BJL86_1695), as in step 7 of module M00004.
10. From the product of step 8: Sedoheptulose 1,7-bisphosphate <=> Sedoheptulose 7-phosphate. Reaction R01845. No gene is listed for this step.
11. Sedoheptulose 7-phosphate + D-Glyceraldehyde 3-phosphate <=> D-Ribose 5-phosphate + D-Xylulose 5-phosphate. Reaction R01641 (BJL86_1694), as in step 6 of module M00004.
12. D-Ribose 5-phosphate <=> D-Ribulose 5-phosphate. Reaction R01056 (BJL86_1182), as in step 5 of module M00004.
13. From the product of step 11: D-Xylulose 5-phosphate <=> D-Ribulose 5-phosphate. Reaction R01529 (BJL86_1712), as in step 4 of module M00004.
14. D-Ribulose 5-phosphate <=> D-Ribulose 1,5-bisphosphate. Reaction R01523. No gene is listed for this step.

[Reductive citrate cycle (Arnon-Buchanan cycle) (module M00173, partly present)]
1. Acetyl-CoA <=> Pyruvate. 2 Reduced ferredoxin + Acetyl-CoA + CO2 + 2 H+ <=> 2 Oxidized ferredoxin + Pyruvate + CoA (R01196, EC 1.2.7.11). Catalysed by 2-oxoglutarate/2-oxoacid ferredoxin oxidoreductase subunit alpha: BJL86_0579; 2-oxoglutarate/2-oxoacid ferredoxin oxidoreductase subunit beta: BJL86_0578.
2. Pyruvate <=> Phosphoenolpyruvate. Reaction R00199 or R00206. No gene is listed for this step.
3. Phosphoenolpyruvate <=> Oxaloacetate. Reaction R00345 (BJL86_0142), as in step 1 of module M00168.
4. Oxaloacetate <=> (S)-Malate. Reaction R00342 (BJL86_1199), as in step 2 of module M00168.
5. (S)-Malate <=> Fumarate. (S)-Malate <=> Fumarate + H2O (R01082, EC 4.2.1.2). Catalysed by fumarate hydratase, class II: BJL86_2101.
6. Fumarate <=> Succinate. Quinone + Succinate <=> Hydroquinone + Fumarate (R02164, EC 1.3.5.1). Catalysed by succinate dehydrogenase flavoprotein subunit: BJL86_0993; succinate dehydrogenase iron-sulfur subunit: BJL86_0992; succinate dehydrogenase cytochrome b subunit: BJL86_0995; succinate dehydrogenase membrane anchor subunit: BJL86_0994.
7. Succinate <=> Succinyl-CoA. ATP + Succinate + CoA <=> ADP + Orthophosphate + Succinyl-CoA (R00405, EC 6.2.1.5). Catalysed by succinyl-CoA synthetase alpha subunit: BJL86_2305; succinyl-CoA synthetase beta subunit: BJL86_2306.
8. Succinyl-CoA <=> 2-Oxoglutarate. 2 Reduced ferredoxin + Succinyl-CoA + CO2 + 2 H+ <=> 2 Oxidized ferredoxin + 2-Oxoglutarate + CoA (R01197, EC 1.2.7.11, 1.2.7.3). Catalysed by 2-oxoglutarate/2-oxoacid ferredoxin oxidoreductase subunit alpha: BJL86_0579; 2-oxoglutarate/2-oxoacid ferredoxin oxidoreductase subunit beta: BJL86_0578.
9. 2-Oxoglutarate <=> Isocitrate. Isocitrate + NADP+ <=> 2-Oxoglutarate + CO2 + NADPH + H+ (R00267, EC 1.1.1.42). Catalysed by isocitrate dehydrogenase: BJL86_0979.
10. Isocitrate <=> cis-Aconitate. Isocitrate <=> cis-Aconitate + H2O (R01900, EC 4.2.1.3). Catalysed by aconitate hydratase: BJL86_0097, BJL86_1676.
11. cis-Aconitate <=> Citrate. Citrate <=> cis-Aconitate + H2O (R01325, EC 4.2.1.3). Catalysed by aconitate hydratase: BJL86_0097, BJL86_1676.
12. Citrate <=> (3S)-Citryl-CoA. Reaction R01322. No gene is listed for this step.
13. (3S)-Citryl-CoA <=> Oxaloacetate + Acetyl-CoA. Reaction R00354. No gene is listed for this step.

[F420 biosynthesis, archaea (module M00378, partly present)]
1. 5-Amino-6-(1-D-ribitylamino)uracil <=> 5-Amino-5-(4-hydroxybenzyl)-6-(D-ribitylimino)-5,6-dihydrouracil. 5-Amino-6-(1-D-ribitylamino)uracil + L-Tyrosine + S-Adenosyl-L-methionine <=> 5-Amino-5-(4-hydroxybenzyl)-6-(D-ribitylimino)-5,6-dihydrouracil + Iminoglycine + L-Methionine + 5'-Deoxyadenosine (R12161, EC 2.5.1.147). Catalysed by FO synthase: BJL86_2044.
2. 5-Amino-5-(4-hydroxybenzyl)-6-(D-ribitylimino)-5,6-dihydrouracil <=> 7,8-Didemethyl-8-hydroxy-5-deazariboflavin. 5-Amino-5-(4-hydroxybenzyl)-6-(D-ribitylimino)-5,6-dihydrouracil + S-Adenosyl-L-methionine <=> 7,8-Didemethyl-8-hydroxy-5-deazariboflavin + Ammonia + L-Methionine + 5'-Deoxyadenosine (R12162, EC 4.3.1.32). Catalysed by FO synthase: BJL86_2044.
3. New starting compound: (2S)-2-Phospholactate <=> (2S)-Lactyl-2-diphospho-5'-guanosine. (2S)-2-Phospholactate + GTP <=> (2S)-Lactyl-2-diphospho-5'-guanosine + Diphosphate (R09397, EC 2.7.7.68). Catalysed by 2-phospho-L-lactate/phosphoenolpyruvate guanylyltransferase: BJL86_1921.
4. (2S)-Lactyl-2-diphospho-5'-guanosine + 7,8-Didemethyl-8-hydroxy-5-deazariboflavin <=> Coenzyme F420-0. 7,8-Didemethyl-8-hydroxy-5-deazariboflavin + (2S)-Lactyl-2-diphospho-5'-guanosine <=> Coenzyme F420-0 + GMP (R09398, EC 2.7.8.28). Catalysed by LPPG:FO 2-phospho-L-lactate transferase: BJL86_1020.
5. Coenzyme F420-0 <=> Coenzyme F420-1. Coenzyme F420-0 + GTP + L-Glutamate <=> Coenzyme F420-1 + GDP + Orthophosphate (R09399, EC 6.3.2.31). Catalysed by dehydro coenzyme F420 reductase / coenzyme F420-0:L-glutamate ligase / coenzyme F420-1:gamma-L-glutamate ligase: BJL86_1019.
6. Coenzyme F420-1 <=> Coenzyme F420. Coenzyme F420-1 + GTP + L-Glutamate <=> Coenzyme F420 + GDP + Orthophosphate (R09400, EC 6.3.2.34). Catalysed by dehydro coenzyme F420 reductase / coenzyme F420-0:L-glutamate ligase / coenzyme F420-1:gamma-L-glutamate ligase: BJL86_1019.

[Trans-cinnamate degradation, trans-cinnamate => acetyl-CoA (module M00545, partly present)]
1. trans-Cinnamate <=> cis-3-(3-Carboxyethenyl)-3,5-cyclohexadiene-1,2-diol. trans-Cinnamate + Oxygen + NADH + H+ <=> cis-3-(3-Carboxyethenyl)-3,5-cyclohexadiene-1,2-diol + NAD+ (R06783, EC 1.14.12.19). Catalysed by 3-phenylpropionate/trans-cinnamate dioxygenase ferredoxin reductase component: BJL86_0921, BJL86_2109.
2. cis-3-(3-Carboxyethenyl)-3,5-cyclohexadiene-1,2-diol <=> trans-2,3-Dihydroxycinnamate. Reaction R06785. No gene is listed for this step.
3. From the substrate of step 1: trans-Cinnamate => trans-3-Hydroxycinnamate. Reaction R06781. No gene is listed for this step.
4. trans-3-Hydroxycinnamate <=> trans-2,3-Dihydroxycinnamate. trans-3-Hydroxycinnamate + Oxygen + NADH + H+ <=> trans-2,3-Dihydroxycinnamate + H2O + NAD+ (R06787, EC 1.14.13.127). Catalysed by 3-(3-hydroxy-phenyl)propionate hydroxylase: BJL86_2837.
5. trans-2,3-Dihydroxycinnamate <=> 2-Hydroxy-6-ketononatrienedioate. Reaction R06788. No gene is listed for this step.
6. 2-Hydroxy-6-ketononatrienedioate <=> 2-Hydroxy-2,4-pentadienoate. 2-Hydroxy-6-ketononatrienedioate + H2O <=> 2-Hydroxy-2,4-pentadienoate + Fumarate (R06789, EC 3.7.1.14). Catalysed by 2-hydroxy-6-oxonona-2,4-dienedioate hydrolase: BJL86_0368.
7. 2-Hydroxy-2,4-pentadienoate <=> 4-Hydroxy-2-oxopentanoate. 2-Hydroxy-2,4-pentadienoate + H2O <=> 4-Hydroxy-2-oxopentanoate (R02601, EC 4.2.1.80). Catalysed by 2-keto-4-pentenoate hydratase: BJL86_0685.
8. 4-Hydroxy-2-oxopentanoate <=> Acetaldehyde. Acetaldehyde + Pyruvate <=> 4-Hydroxy-2-oxopentanoate (R00750, EC 4.1.3.39). Catalysed by 4-hydroxy 2-oxovalerate aldolase: BJL86_0687.
9. Acetaldehyde <=> Acetyl-CoA. Acetaldehyde + CoA + NAD+ <=> Acetyl-CoA + NADH + H+ (R00228, EC 1.2.1.10). Catalysed by acetaldehyde dehydrogenase: BJL86_0686.

[Methylcitrate cycle (module M00982, partly present)]
1. Oxaloacetate + Propanoyl-CoA <=> 2-Methylcitrate. Reaction R00931. No gene is listed for this step.
2. 2-Methylcitrate <=> 2-Methyl-trans-aconitate. Reaction R11263. No gene is listed for this step.
3. 2-Methyl-trans-aconitate <=> (Z)-But-2-ene-1,2,3-tricarboxylate. Reaction R11264. No gene is listed for this step.
4. (Z)-But-2-ene-1,2,3-tricarboxylate <=> (2S,3R)-3-Hydroxybutane-1,2,3-tricarboxylate. (2S,3R)-3-Hydroxybutane-1,2,3-tricarboxylate <=> (Z)-But-2-ene-1,2,3-tricarboxylate + H2O (R04425, EC 4.2.1.99). Catalysed by aconitate hydratase A / 2-methylisocitrate dehydratase: BJL86_0097, BJL86_1676.
5. (2S,3R)-3-Hydroxybutane-1,2,3-tricarboxylate <=> Succinate. (2S,3R)-3-Hydroxybutane-1,2,3-tricarboxylate <=> Pyruvate + Succinate (R00409, EC 4.1.3.30). Catalysed by isocitrate/methylisocitrate lyase: BJL86_2732.
6. Succinate <=> Fumarate. Reaction R02164 (BJL86_0993, BJL86_0992, BJL86_0995, BJL86_0994), as in step 6 of module M00173.
7. Fumarate <=> (S)-Malate. Reaction R01082 (BJL86_2101), as in step 5 of module M00173.
8. (S)-Malate <=> Oxaloacetate. Reaction R00342 (BJL86_1199), as in step 2 of module M00168. Alternatively: (S)-Malate + Quinone <=> Oxaloacetate + Hydroquinone (R00361, EC 1.1.5.4). Catalysed by malate dehydrogenase (quinone): BJL86_1835.

[Assimilatory nitrate reduction, nitrate => ammonia (module M00531, partly present)]
1. Nitrate <=> Nitrite. Nitrite + Acceptor + H2O <=> Nitrate + Reduced acceptor (R00798, EC 1.7.99.-). Catalysed by assimilatory nitrate reductase electron transfer subunit: BJL86_2795; assimilatory nitrate reductase catalytic subunit: BJL86_2796.
2. Nitrite <=> Ammonia. Ammonia + 3 NAD+ + 2 H2O <=> Nitrite + 3 NADH + 3 H+ (R00787, EC 1.7.1.15). Catalysed by nitrite reductase (NADH) large subunit: BJL86_2613; nitrite reductase (NADH) small subunit: BJL86_2612.

[Further reactions]
  Acetyl-CoA <=> Malonyl-CoA. ATP + Acetyl-CoA + HCO3- <=> ADP + Orthophosphate + Malonyl-CoA (R00742, EC 6.4.1.2). Catalysed by acetyl-CoA/propionyl-CoA/long-chain acyl-CoA carboxylase, biotin carboxylase, biotin carboxyl carrier protein: BJL86_1006; acetyl-CoA/propionyl-CoA carboxylase carboxyl transferase subunit: BJL86_1283.
  3-Hydroxypropionyl-CoA <=> Propenoyl-CoA. 3-Hydroxypropionyl-CoA <=> Propenoyl-CoA + H2O (R03045, EC 4.2.1.17). Catalysed by enoyl-CoA hydratase: BJL86_0807; 3-hydroxyacyl-CoA dehydrogenase / enoyl-CoA hydratase / 3-hydroxybutyryl-CoA epimerase: BJL86_0460, BJL86_0624, BJL86_0817.
  Propanoyl-CoA <=> (S)-Methylmalonyl-CoA. ATP + Propanoyl-CoA + HCO3- <=> ADP + Orthophosphate + (S)-Methylmalonyl-CoA (R01859, EC 6.4.1.3). Catalysed by acetyl-CoA/propionyl-CoA/long-chain acyl-CoA carboxylase, biotin carboxylase, biotin carboxyl carrier protein: BJL86_1006; acetyl-CoA/propionyl-CoA carboxylase carboxyl transferase subunit: BJL86_1283; propionyl-CoA/long-chain acyl-CoA carboxylase carboxyl transferase subunit: BJL86_1009; acyl-CoA carboxylase epsilon subunit: BJL86_1008.
  (S)-Methylmalonyl-CoA <=> (R)-Methylmalonyl-CoA. (R)-Methylmalonyl-CoA <=> (S)-Methylmalonyl-CoA (R02765, EC 5.1.99.1). Catalysed by methylmalonyl-CoA/ethylmalonyl-CoA epimerase: BJL86_1975.
  (R)-Methylmalonyl-CoA <=> Succinyl-CoA (R00833, EC 5.4.99.2). Catalysed by methylmalonyl-CoA mutase: BJL86_1662, BJL86_1663.
  Crotonoyl-CoA <=> (S)-3-Hydroxybutanoyl-CoA. (S)-3-Hydroxybutanoyl-CoA <=> Crotonoyl-CoA + H2O (R03026, EC 4.2.1.17). Catalysed by enoyl-CoA hydratase: BJL86_0807; 3-hydroxyacyl-CoA dehydrogenase / enoyl-CoA hydratase / 3-hydroxybutyryl-CoA epimerase: BJL86_0460, BJL86_0624, BJL86_0817.
  (S)-3-Hydroxybutanoyl-CoA <=> Acetoacetyl-CoA. (S)-3-Hydroxybutanoyl-CoA + NAD+ <=> Acetoacetyl-CoA + NADH + H+ (R01975, EC 1.1.1.35). Catalysed by 3-hydroxyacyl-CoA dehydrogenase / enoyl-CoA hydratase / 3-hydroxybutyryl-CoA epimerase: BJL86_0460, BJL86_0624, BJL86_0817.
  Acetoacetyl-CoA <=> Acetyl-CoA. 2 Acetyl-CoA <=> CoA + Acetoacetyl-CoA (R00238, EC 2.3.1.16, 2.3.1.9). Catalysed by acetyl-CoA C-acetyltransferase: BJL86_0459, BJL86_0623, BJL86_0726, BJL86_0734, BJL86_0816, BJL86_1197, BJL86_1974, BJL86_2143, BJL86_2992, BJL86_3093; acetyl-CoA acyltransferase: BJL86_0726, BJL86_0734, BJL86_0315, BJL86_0335, BJL86_0383.
  2-Hydroxymuconate <=> gamma-Oxalocrotonate (R03966, EC 5.3.2.6). Catalysed by 4-oxalocrotonate tautomerase: BJL86_1435.
  2-Hydroxy-5-methyl-cis,cis-muconate <=> 2-Oxo-5-methyl-cis-muconate (R05389, EC 5.3.2.6). Catalysed by 4-oxalocrotonate tautomerase: BJL86_1435.
  (2S)-Ethylmalonyl-CoA <=> (2R)-Ethylmalonyl-CoA (R09979, EC 5.1.99.1). Catalysed by methylmalonyl-CoA/ethylmalonyl-CoA epimerase: BJL86_1975.
  Oxaloacetate + Acetyl-CoA <=> Citrate. Citrate + CoA <=> Acetyl-CoA + H2O + Oxaloacetate (R00351, EC 2.3.3.1). Catalysed by citrate synthase: BJL86_0860.
  Isocitrate <=> Oxalosuccinate. Isocitrate + NADP+ <=> Oxalosuccinate + NADPH + H+ (R01899, EC 1.1.1.42). Catalysed by isocitrate dehydrogenase: BJL86_0979.
  Oxalosuccinate <=> 2-Oxoglutarate. Oxalosuccinate <=> 2-Oxoglutarate + CO2 (R00268, EC 1.1.1.42). Catalysed by isocitrate dehydrogenase: BJL86_0979.
  2-Oxoglutarate <=> L-Glutamate. L-Glutamate + NADP+ + H2O <=> 2-Oxoglutarate + Ammonia + NADPH + H+ (R00248, EC 1.4.1.13, 1.4.1.3, 1.4.1.4). Catalysed by glutamate dehydrogenase (NAD(P)+): BJL86_3201; glutamate dehydrogenase (NADP+): BJL86_1517; glutamate synthase (NADPH) large chain: BJL86_0175; glutamate synthase (NADPH) small chain: BJL86_0176.
  5-Oxopentanoate <=> Glutarate. 5-Oxopentanoate + NAD+ + H2O <=> Glutarate + NADH + H+ (R02401, EC 1.2.1.20). Catalysed by succinate-semialdehyde dehydrogenase / glutarate-semialdehyde dehydrogenase: BJL86_0115, BJL86_0184, BJL86_3195.
  Glutaryl-CoA <=> Crotonoyl-CoA. Glutaryl-CoA + Electron-transferring flavoprotein <=> Crotonoyl-CoA + Reduced electron-transferring flavoprotein + CO2 (R02488, EC 1.3.8.6). Catalysed by glutaryl-CoA dehydrogenase: BJL86_0432.
  Glycine <=> L-Serine. 5,10-Methylenetetrahydrofolate + Glycine + H2O <=> Tetrahydrofolate + L-Serine (R00945, EC 2.1.2.1). Catalysed by glycine hydroxymethyltransferase: BJL86_2125.
  D-Glycerate <=> 2-Phospho-D-glycerate. D-Glycerate + ATP <=> 2-Phospho-D-glycerate + ADP (R08572, EC 2.7.1.165). Catalysed by glycerate 2-kinase: BJL86_0169.
  2-Phospho-D-glycerate <=> Phosphoenolpyruvate. 2-Phospho-D-glycerate <=> Phosphoenolpyruvate + H2O (R00658, EC 4.2.1.11). Catalysed by enolase 1/2/3: BJL86_2173.
  2-(1,2-Epoxy-1,2-dihydrophenyl)acetyl-CoA <=> 2-Oxepin-2(3H)-ylideneacetyl-CoA (R09837, EC 5.3.3.18). Catalysed by 2-(1,2-epoxy-1,2-dihydrophenyl)acetyl-CoA isomerase: BJL86_1913.
  3-Oxo-5,6-dehydrosuberyl-CoA <=> 5-Carboxy-2-pentenoyl-CoA. 3-Oxo-5,6-dehydrosuberyl-CoA + CoA <=> 5-Carboxy-2-pentenoyl-CoA + Acetyl-CoA (R09839, EC 2.3.1.223). Catalysed by 2-(1,2-epoxy-1,2-dihydrophenyl)acetyl-CoA isomerase: BJL86_1913.
  5-Carboxy-2-pentenoyl-CoA <=> (3S)-3-Hydroxyadipyl-CoA. 5-Carboxy-2-pentenoyl-CoA + H2O <=> (3S)-3-Hydroxyadipyl-CoA (R06942, EC 4.2.1.17). Catalysed by enoyl-CoA hydratase: BJL86_0807; 3-hydroxyacyl-CoA dehydrogenase / enoyl-CoA hydratase / 3-hydroxybutyryl-CoA epimerase: BJL86_0460, BJL86_0624, BJL86_0817.
  (3S)-3-Hydroxyadipyl-CoA <=> 3-Oxoadipyl-CoA. (3S)-3-Hydroxyadipyl-CoA + NAD+ <=> 3-Oxoadipyl-CoA + NADH + H+ (R06941, EC 1.1.1.157, 1.1.1.35). Catalysed by 3-hydroxybutyryl-CoA dehydrogenase: BJL86_0688, BJL86_2731; 3-hydroxyacyl-CoA dehydrogenase / enoyl-CoA hydratase / 3-hydroxybutyryl-CoA epimerase: BJL86_0460, BJL86_0624, BJL86_0817.
  3-Oxoadipyl-CoA <=> Succinyl-CoA. Succinyl-CoA + Acetyl-CoA <=> CoA + 3-Oxoadipyl-CoA (R00829, EC 2.3.1.16). Catalysed by acetyl-CoA acyltransferase: BJL86_0726, BJL86_0734, BJL86_0315, BJL86_0335, BJL86_0383.
  Acetate <=> Acetyl-CoA. ATP + Acetate + CoA <=> AMP + Diphosphate + Acetyl-CoA (R00235, EC 6.2.1.1). Catalysed by acetyl-CoA synthetase: BJL86_0531, BJL86_0766.
  10-Formyltetrahydrofolate <=> 5,10-Methenyltetrahydrofolate. 5,10-Methenyltetrahydrofolate + H2O <=> 10-Formyltetrahydrofolate + H+ (R01655, EC 3.5.4.9). Catalysed by methylenetetrahydrofolate dehydrogenase (NADP+) / methenyltetrahydrofolate cyclohydrolase: BJL86_0967.
  5,10-Methenyltetrahydrofolate <=> 5,10-Methylenetetrahydrofolate. 5,10-Methylenetetrahydrofolate + NADP+ <=> 5,10-Methenyltetrahydrofolate + NADPH (R01220, EC 1.5.1.5). Catalysed by methylenetetrahydrofolate dehydrogenase (NADP+) / methenyltetrahydrofolate cyclohydrolase: BJL86_0967.
  5,10-Methylenetetrahydrofolate <=> 5-Methyltetrahydrofolate. 5-Methyltetrahydrofolate + NAD+ <=> 5,10-Methylenetetrahydrofolate + NADH + H+ (R07168, EC 1.5.1.54). Catalysed by methylenetetrahydrofolate reductase (NADH): BJL86_1367.
  (2R)-3-Sulfolactate <=> 3-Sulfopyruvate. (2R)-3-Sulfolactate + NAD+ <=> 3-Sulfopyruvate + NADH + H+ (R07136, EC 1.1.1.37). Catalysed by malate dehydrogenase: BJL86_1199.
  3-Oxopropanoate <=> Acetyl-CoA. 3-Oxopropanoate + CoA + NAD+ <=> Acetyl-CoA + CO2 + NADH + H+ (R00705, EC 1.2.1.18, 1.2.1.27). Catalysed by malonate-semialdehyde dehydrogenase (acetylating) / methylmalonate-semialdehyde dehydrogenase: BJL86_2438.
  3-Oxopropanoate <=> Acetyl-CoA. 3-Oxopropanoate + CoA + NADP+ <=> Acetyl-CoA + CO2 + NADPH + H+ (R00706, EC 1.2.1.18). Catalysed by malonate-semialdehyde dehydrogenase (acetylating) / methylmalonate-semialdehyde dehydrogenase: BJL86_2438.
  D-Fructose 6-phosphate <=> D-Fructose 1,6-bisphosphate. ATP + D-Fructose 6-phosphate <=> ADP + D-Fructose 1,6-bisphosphate (R00756, EC 2.7.1.11). Catalysed by ATP-dependent phosphofructokinase / diphosphate-dependent phosphofructokinase: BJL86_1955.
  3-(Methylthio)propanoyl-CoA <=> 3-(Methylthio)acryloyl-CoA. 3-(Methylthio)propanoyl-CoA + Acceptor <=> 3-(Methylthio)acryloyl-CoA + Reduced acceptor (R11130, EC 1.3.99.41). Catalysed by 3-(methylsulfanyl)propanoyl-CoA dehydrogenase: BJL86_2817.
  3,4-Dihydroxyphthalate <=> 3,4-Dihydroxybenzoate. 3,4-Dihydroxyphthalate <=> 3,4-Dihydroxybenzoate + CO2 (R01634, EC 4.1.1.69). Catalysed by 3,4-dihydroxyphthalate decarboxylase: BJL86_0354.
  Acetaldehyde <=> Acetate. Acetaldehyde + NAD+ + H2O <=> Acetate + NADH + H+ (R00710, EC 1.2.1.3). Catalysed by aldehyde dehydrogenase (NAD+): BJL86_0405, BJL86_0939, BJL86_2464.
  Acetaldehyde <=> Acetate. Acetaldehyde + NADP+ + H2O <=> Acetate + NADPH + H+ (R00711, EC 1.2.1.-). Catalysed by aldehyde dehydrogenase: BJL86_0833.
  Glycolate <=> Glyoxylate. Glycolate + Oxygen <=> Glyoxylate + Hydrogen peroxide (R00475, EC 1.1.3.15). Catalysed by glycolate dehydrogenase FAD-linked subunit: BJL86_0105.
  Glycolate <=> Glyoxylate. Glycolate + Acceptor <=> Glyoxylate + Reduced acceptor (R00476, EC 1.1.99.14). Catalysed by glycolate dehydrogenase FAD-linked subunit: BJL86_0105.
  Succinate + 2-Hydroxy-2,4-pentadienoate <=> 2-Hydroxy-6-oxonona-2,4-diene-1,9-dioate. 2-Hydroxy-2,4-pentadienoate + Succinate <=> 2-Hydroxy-6-oxonona-2,4-diene-1,9-dioate + H2O (R02603, EC 3.7.1.14). Catalysed by 2-hydroxy-6-oxonona-2,4-dienedioate hydrolase: BJL86_0368.
  (S)-Malate <=> Glyoxylate. (S)-Malate + CoA <=> Acetyl-CoA + H2O + Glyoxylate (R00472, EC 2.3.3.9). Catalysed by malate synthase: BJL86_1793.
  Pyruvate <=> Phosphoenolpyruvate. ATP + Pyruvate <=> ADP + Phosphoenolpyruvate (R00200, EC 2.7.1.40). Catalysed by pyruvate kinase: BJL86_1442.
  Phosphoenolpyruvate <=> Enolpyruvoyl-2-diphospho-5'-guanosine. Phosphoenolpyruvate + GTP <=> Enolpyruvoyl-2-diphospho-5'-guanosine + Diphosphate (R12646, EC 2.7.7.105). Catalysed by 2-phospho-L-lactate/phosphoenolpyruvate guanylyltransferase: BJL86_1921.
  Enolpyruvoyl-2-diphospho-5'-guanosine + 7,8-Didemethyl-8-hydroxy-5-deazariboflavin <=> Dehydro coenzyme F420-0. Enolpyruvoyl-2-diphospho-5'-guanosine + 7,8-Didemethyl-8-hydroxy-5-deazariboflavin <=> GMP + Dehydro coenzyme F420-0 (R12648, EC 2.7.8.28). Catalysed by LPPG:FO 2-phospho-L-lactate transferase: BJL86_1020.
  Dehydro coenzyme F420-0 <=> Coenzyme F420-0. Coenzyme F420-0 + FMN <=> Dehydro coenzyme F420-0 + Reduced FMN (R12720, EC 1.3.8.17). Catalysed by dehydro coenzyme F420 reductase / coenzyme F420-0:L-glutamate ligase / coenzyme F420-1:gamma-L-glutamate ligase: BJL86_1019.
  Pyruvate <=> Acetyl-CoA. Pyruvate + CoA + NAD+ <=> Acetyl-CoA + CO2 + NADH + H+ (R00209, EC 1.2.1.104). Catalysed by pyruvate dehydrogenase E1 component: BJL86_1287; dihydrolipoyl dehydrogenase: BJL86_2760; pyruvate dehydrogenase E2 component (dihydrolipoyllysine-residue acetyltransferase): BJL86_1332.
  Succinate semialdehyde <=> Succinate. Succinate semialdehyde + NAD+ + H2O <=> Succinate + NADH + H+ (R00713, EC 1.2.1.16). Catalysed by succinate-semialdehyde dehydrogenase / glutarate-semialdehyde dehydrogenase: BJL86_0115, BJL86_0184, BJL86_3195.
  Succinate semialdehyde <=> Succinate. Succinate semialdehyde + NADP+ + H2O <=> Succinate + NADPH + H+ (R00714, EC 1.2.1.16, 1.2.1.79). Catalysed by succinate-semialdehyde dehydrogenase / glutarate-semialdehyde dehydrogenase: BJL86_0115, BJL86_0184, BJL86_3195.
  (S)-3-Hydroxybutanoyl-CoA <=> Acetoacetyl-CoA. (S)-3-Hydroxybutanoyl-CoA + NADP+ <=> Acetoacetyl-CoA + NADPH + H+ (R01976, EC 1.1.1.157). Catalysed by 3-hydroxybutyryl-CoA dehydrogenase: BJL86_0688, BJL86_2731.
  4-Methylcatechol <=> 3-Methyl-cis,cis-hexadienedioate. 4-Methylcatechol + Oxygen <=> 3-Methyl-cis,cis-hexadienedioate (R05299, EC 1.13.11.1). Catalysed by catechol 1,2-dioxygenase: BJL86_1206.
  3-Methyl-cis,cis-hexadienedioate <=> 3-Methylmuconolactone (R09229, EC 5.5.1.1). Catalysed by muconate cycloisomerase: BJL86_1207.
  Oxaloacetate <=> Phosphoenolpyruvate. GTP + Oxaloacetate <=> GDP + Phosphoenolpyruvate + CO2 (R00431, EC 4.1.1.32). Catalysed by phosphoenolpyruvate carboxykinase (GTP): BJL86_3165.
  Oxaloacetate <=> Phosphoenolpyruvate. ITP + Oxaloacetate <=> IDP + Phosphoenolpyruvate + CO2 (R00726, EC 4.1.1.32). Catalysed by phosphoenolpyruvate carboxykinase (GTP): BJL86_3165.
  L-Glutamate <=> L-Glutamine. 2 L-Glutamate + NADP+ <=> L-Glutamine + 2-Oxoglutarate + NADPH + H+ (R00114, EC 1.4.1.13). Catalysed by glutamate synthase (NADPH) large chain: BJL86_0175; glutamate synthase (NADPH) small chain: BJL86_0176.
  L-Glutamate <=> 2-Oxoglutarate. L-Glutamate + NAD+ + H2O <=> 2-Oxoglutarate + Ammonia + NADH + H+ (R00243, EC 1.4.1.3). Catalysed by glutamate dehydrogenase (NAD(P)+): BJL86_3201.
  2-Oxoglutarate <=> Succinyl-CoA. 2-Oxoglutarate + CoA + NAD+ <=> Succinyl-CoA + CO2 + NADH + H+ (R08549, EC 1.2.1.105). Catalysed by dihydrolipoyl dehydrogenase: BJL86_2760; multifunctional 2-oxoglutarate metabolism enzyme: BJL86_2014.
  4-Aminobutanoate <=> Succinate semialdehyde. 4-Aminobutanoate + 2-Oxoglutarate <=> Succinate semialdehyde + L-Glutamate (R01648, EC 2.6.1.19). Catalysed by 4-aminobutyrate aminotransferase: BJL86_3197.
  L-Glutamate <=> L-Glutamyl-tRNA(Glu). tRNA(Glu) + L-Glutamate + ATP <=> L-Glutamyl-tRNA(Glu) + Diphosphate + AMP (R05578, EC 6.1.1.17). Catalysed by glutamyl-tRNA synthetase: BJL86_0474, BJL86_1932.
  L-Glutamyl-tRNA(Glu) <=> (S)-4-Amino-5-oxopentanoate. L-Glutamyl-tRNA(Glu) + NADPH + H+ <=> (S)-4-Amino-5-oxopentanoate + tRNA(Glu) + NADP+ (R04109, EC 1.2.1.70). Catalysed by glutamyl-tRNA reductase: BJL86_2670.
  (S)-4-Amino-5-oxopentanoate <=> 5-Aminolevulinate. 5-Aminolevulinate <=> (S)-4-Amino-5-oxopentanoate (R02272, EC 5.4.3.8). Catalysed by glutamate-1-semialdehyde 2,1-aminomutase: BJL86_2657.
  5-Aminolevulinate <=> Porphobilinogen. 2 5-Aminolevulinate <=> Porphobilinogen + 2 H2O (R00036, EC 4.2.1.24). Catalysed by porphobilinogen synthase: BJL86_2667.
